One subsystem of SRR9206254.asm1 (Gibbons-Lab/2021_microbiome_course_data), a genome-scale metabolic model of an organism or community that the file does not name: 16 reactions and 25 genes.
The model file names no subsystems; reactions are grouped by the subsystem or pathway that their identifiers have in BiGG, VMH, KEGG or MetaCyc, so a group may be only a fragment of its pathway.

1. Alanine glyoxylate aminotransferase  irreversible, EC 2.6.1.44
   L-Alanine + Glyoxylate <-> Glycine + Pyruvate  (cytosol)
   Genes: k141_930_4
   Rhea 24248, 24249; KEGG R00369; MetaNetX MNXR95618

2. Glycine hydroxymethyltransferase, reversible, EC 2.1.2.1
   L-Serine + 5,6,7,8-Tetrahydrofolate <-> Glycine + H2O + 5,10-Methylenetetrahydrofolate  (cytosol)
   Genes: k141_337_2
   Rhea 15481, 15482; KEGG R00945; MetaNetX MNXR100142

3. Glycine C-acetyltransferase, EC 2.3.1.29, 2.3.1.37
   Acetyl-CoA + Glycine <-> L-2-Amino-3-oxobutanoate + CoA  (cytosol)
   Genes: k141_423_15
   Rhea 20736, 20737; KEGG R00371; MetaNetX MNXR100313

4. (S)-alpha-hydroxyglutarate dehydrogenase, EC 1.1.1.272, 1.1.1.399
   (S)-2-Hydroxyglutarate + NAD+ <-> 2-Oxoglutarate + H+ + NADH  (cytosol)
   Genes: k141_93_159
   MetaNetX MNXR95630

5. D-serine dehydrogenase
   NADP+ + D-Serine <-> 2-Aminomalonate semialdehyde + H+ + NADPH  (cytosol)
   Genes: k141_490_66
   Rhea 30107, 30108; MetaNetX MNXR97797

6. L-serine dehydrogenase, EC 1.1.1.276
   NADP+ + L-Serine <-> 2-Aminomalonate semialdehyde + H+ + NADPH  (cytosol)
   Genes: k141_490_66
   Rhea 21596, 21597; KEGG R06126; MetaNetX MNXR101242

7. Glycerate kinase, EC 2.7.1.165, 2.7.1.31
   ATP + (R)-Glycerate -> D-Glycerate 2-phosphate + ADP + H+  (cytosol)
   Genes: k141_533_71
   Rhea 27377, 27378; KEGG R08572; MetaNetX MNXR100329

8. Homoserine dehydrogenase  NADH   irreversible, EC 1.1.1.3
   L-Aspartate 4-semialdehyde + H+ + NADH -> L-Homoserine + NAD+  (cytosol)
   Genes: k141_740_83
   Rhea 15757, 15758; KEGG R01773; MetaNetX MNXR100735

9. Phosphoglycerate dehydrogenase, EC 1.1.1.95
   3-Phospho-D-glycerate + NAD+ -> 3-Phosphohydroxypyruvate + H+ + NADH  (cytosol)
   Genes: k141_704_6 or k141_855_5 or k141_874_4 or k141_93_106 or k141_93_159 or (k141_391_8 and k141_93_159)
   Rhea 12641, 12642; KEGG R01513; MetaNetX MNXR102527

10. Phosphoserine transaminase, EC 2.6.1.52
   3-Phosphohydroxypyruvate + L-Glutamate -> 2-Oxoglutarate + O-Phospho-L-serine  (cytosol)
   Genes: k141_930_4 or k141_93_107
   Rhea 14329, 14330; KEGG R04173; MetaNetX MNXR103225

11. Phosphoserine phosphatase (L-serine), EC 3.1.3.3
   H2O + O-Phospho-L-serine -> Phosphate + L-Serine  (cytosol)
   Genes: k141_361_31 or (k141_361_31 and k141_620_9)
   Rhea 21208, 21209; KEGG R00582; MetaNetX MNXR103260

12. L-serine deaminase, EC 4.3.1.15, 4.3.1.17, 4.3.1.19
   L-Serine -> Ammonium + Pyruvate  (cytosol)
   Genes: k141_240_20 or k141_714_75 or (k141_759_1 and k141_759_2)
   Rhea 19169, 19170; KEGG R00220, R00223; MetaNetX MNXR104339

13. Phospho-L-serine phosphatase (periplasmic), EC 3.1.3.3
   H2O + O-Phospho-L-serine -> Phosphate + L-Serine  (periplasm)
   Genes: k141_592_52
   Rhea 21208, 21209; KEGG R00582; MetaNetX MNXR103260

14. Sarcosine oxidase, EC 1.5.3.1
   H2O + O2 + Sarcosine -> Formaldehyde + Glycine + Hydrogen peroxide  (cytosol)
   Genes: k141_675_42
   Rhea 13313, 13314; KEGG R00610; MetaNetX MNXR104272

15. D-serine deaminase, EC 4.3.1.18
   D-Serine -> Ammonium + Pyruvate  (cytosol)
   Genes: k141_240_20
   Rhea 13977, 13978; KEGG R00221; MetaNetX MNXR104338

16. L-threonine dehydrogenase, EC 1.1.1.103
   NAD+ + L-Threonine -> L-2-Amino-3-oxobutanoate + H+ + NADH  (cytosol)
   Genes: k141_470_31 or k141_675_38 or k141_83_1 or k141_987_63
   Rhea 13161, 13162; KEGG R01465; MetaNetX MNXR103402

Subsystem: Glycine and Serine Metabolism